One subsystem of Pichia pastoris (Schwebus/DTU_Biobuilders_2021), a genome-scale metabolic model of Komagataella pastoris: 43 reactions and 14 genes.

1. Acyl-CoA:sphingosine N-acyltransferase
   Acyl-CoA_C22H35N7O17P3SR + Sphingosyl-phosphocholine_C23H50N2O5P ⇌ CoA_C21H36N7O16P3S + Sphingomyelin_C24H49N2O6PR  (cytosol)

2. ceramide:phosphatidylcholine cholinephosphotransferase
   Phosphatidylcholine_C10H18NO8PR2 + N-Acylsphingosine_C19H36NO3R ⇌ 1,2-Diacyl-sn-glycerol_C5H6O5R2 + Sphingomyelin_C24H49N2O6PR  (cytosol)

3. CDP-choline:N-acylsphingosine cholinephosphotransferase
   CDP-choline_C14H26N4O11P2 + N-Acylsphingosine_C19H36NO3R ⇌ CMP_C9H14N3O8P + Sphingomyelin_C24H49N2O6PR  (cytosol)

4. Sphingomyelin cholinephosphohydrolase
   H2O_H2O + Sphingomyelin_C24H49N2O6PR ⇌ Choline phosphate_C5H15NO4P + N-Acylsphingosine_C19H36NO3R  (cytosol)

5. UDP-glucose:N-acylsphingosine D-glucosyltransferase
   UDP-glucose_C15H24N2O17P2 + N-Acylsphingosine_C19H36NO3R → UDP_C9H14N2O12P2 + Glucosylceramide_C25H46NO8R  (cytosol)
   Genes: PAS_chr3_0357

6. Sphingomyelin ceramide-phosphohydrolase
   H2O_H2O + Sphingomyelin_C24H49N2O6PR ⇌ Choline_C5H14NO + Ceramide 1-phosphate_C19H37NO6PR  (cytosol)

7. Palmitoyl-CoA:L-serine C-palmitoyltransferase (decarboxylating)
   L-Serine_C3H7NO3 + Palmitoyl-CoA_C37H66N7O17P3S → CoA_C21H36N7O16P3S + CO2_CO2 + 3-Dehydrosphinganine(C18:1)  (cytosol)
   Genes: PAS_chr3_0733 and PAS_FragB_0040

8. sphinganine:NADP+ 3-oxidoreductase
   NADPH_C21H30N7O17P3 + 3-Dehydrosphinganine(C18:1) → NADP(+) + Sphinganine(C18:1)  (cytosol)
   Genes: PAS_chr1-4_0149

9. Sphinganine(C18:1), NADPH: oxygen oxidoreductase
   H+_H + NADPH_C21H30N7O17P3 + Oxygen_O2 + Sphinganine(C18:1) ⇌ H2O_H2O + NADP+_C21H29N7O17P3 + Phytosphingosine(C18:1)  (cytosol)
   Genes: PAS_chr3_0939

10. Tetracosanoyl-CoA:Sphinganine(C18:1) N-acyltransferase
   Tetracosanoyl-CoA_C45H82N7O17P3S + Phytosphingosine(C18:1) → CoA_C21H36N7O16P3S + Phytoceramide(C18:C24)  (cytosol)
   Genes: PAS_chr1-1_0358 or PAS_chr2-2_0193

11. Phytoceramide(C18:C24) amidohydrolase
   H2O_H2O + Phytoceramide(C18:C24) ⇌ Phytosphingosine(C18:1)  (cytosol)
   Genes: PAS_chr2-2_0252 or PAS_c034_0025

12. Hexacosanoyl-CoA:Sphinganine(C18:1) N-acyltransferase
   Hexacosanoyl-CoA + Phytosphingosine(C18:1) → CoA_C21H36N7O16P3S + Phytoceramide(C18:C26)  (cytosol)
   Genes: PAS_chr1-1_0358 or PAS_chr2-2_0193

13. Phytoceramide(C18:C24) amidohydrolase
   H2O_H2O + Phytoceramide(C18:C26) ⇌ Phytosphingosine(C18:1)  (cytosol)
   Genes: PAS_chr2-2_0252 or PAS_c034_0025

14. ATP:Phytosphingosine(C20:1) 1-phosphotransferase
   ATP_C10H16N5O13P3 + Phytosphingosine(C18:1) → ADP_C10H15N5O10P2 + Phytosphingosine(C18:1) 1-phosphate  (cytosol)
   Genes: PAS_chr3_0399

15. Sphinganine(C20:1), NADPH: oxygen oxidoreductase
   H+_H + NADPH_C21H30N7O17P3 + Oxygen_O2 + Sphinganine(C20:1) ⇌ H2O_H2O + NADP+_C21H29N7O17P3 + Phytosphingosine(C20:1)  (cytosol)
   Genes: PAS_chr3_0939

16. Tetracosanoyl-CoA:Sphinganine(C20:1) N-acyltransferase
   Tetracosanoyl-CoA_C45H82N7O17P3S + Phytosphingosine(C20:1) → CoA_C21H36N7O16P3S + Phytoceramide(C20:C24)  (cytosol)
   Genes: PAS_chr1-1_0358 or PAS_chr2-2_0193

17. Phytoceramide(C20:C24) amidohydrolase
   H2O_H2O + Phytoceramide(C20:C24) ⇌ Phytosphingosine(C20:1)  (cytosol)
   Genes: PAS_chr2-2_0252 or PAS_c034_0025

18. Hexacosanoyl-CoA:Sphinganine(C20:1) N-acyltransferase
   Hexacosanoyl-CoA + Phytosphingosine(C20:1) → CoA_C21H36N7O16P3S + Phytoceramide(C20:C26)  (cytosol)
   Genes: PAS_chr1-1_0358 or PAS_chr2-2_0193

19. Phytoceramide(C20:C24) amidohydrolase
   H2O_H2O + Phytoceramide(C20:C26) ⇌ Phytosphingosine(C20:1)  (cytosol)
   Genes: PAS_chr2-2_0252 or PAS_c034_0025

20. ATP:Phytosphingosine(C20:1) 1-phosphotransferase
   ATP_C10H16N5O13P3 + Phytosphingosine(C20:1) → ADP_C10H15N5O10P2 + Phytosphingosine(C20:1) 1-phosphate  (cytosol)
   Genes: PAS_chr3_0399

21. hexadecanal:NAD+ oxidoreductase
   H2O_H2O + NAD+_C21H28N7O14P2 + Hexadecanal_C16H32O ⇌ NADH_C21H29N7O14P2 + H+_H + Hexadecanoic acid_C16H32O2  (cytosol)

22. hexadecanal:NAD+ oxidoreductase
   H2O_H2O + NAD+_C21H28N7O14P2 + Octadecanal_C18H36O ⇌ NADH_C21H29N7O14P2 + H+_H + Octadecanoic acid_C18H36O2  (cytosol)

23. Sphinganine:NADP+ 3-oxidoreductase
   H+_H + NADPH_C21H30N7O17P3 + 3-Dehydrosphinganine_C18H37NO2 → NADP+_C21H29N7O17P3 + Sphinganine_C18H39NO2  (cytosol)
   Genes: PAS_chr1-4_0149

24. L-Kynurenine:2-oxoglutarate aminotransferase
   H+_H + NADPH_C21H30N7O17P3 + Oxygen_O2 + Sphinganine_C18H39NO2 → H2O_H2O + NADP+_C21H29N7O17P3 + Phytosphingosine_C18H39NO3  (cytosol)
   Genes: PAS_chr3_0425

25. ethanolamine-phosphate phosphate-lyase
   H2O_H2O + Ethanolamine phosphate_C2H8NO4P → Orthophosphate_H3PO4 + Acetaldehyde_C2H4O + NH3_NH3  (cytosol)

26. acyl-CoA:sphingosine N-acyltransferase
   Acyl-CoA_C22H35N7O17P3SR + Sphinganine_C18H39NO2 → CoA_C21H36N7O16P3S + Dihydroceramide_C19H38NO3R  (cytosol)
   Genes: PAS_chr1-1_0358

27. ATP:sphinganine 1-phosphotransferase
   ATP_C10H16N5O13P3 + Sphinganine_C18H39NO2 → ADP_C10H15N5O10P2 + Sphinganine 1-phosphate_C18H40NO5P  (cytosol)
   Genes: PAS_chr3_0400

28. hexadecanal:NADP+ delta2-oxidoreductase
   H+_H + NADPH_C21H30N7O17P3 + Hexadecenal_C16H30O → NADP+_C21H29N7O17P3 + Hexadecanal_C16H32O  (cytosol)

29. hexadecanal:NADP+ delta2-oxidoreductase
   H+_H + NADPH_C21H30N7O17P3 + Octadecenal → NADP+_C21H29N7O17P3 + Octadecanal_C18H36O  (cytosol)

30. Tetracosanoyl-CoA:Sphinganine(C18:1) N-acyltransferase
   Tetracosanoyl-CoA_C45H82N7O17P3S + Sphinganine(C18:1) → CoA_C21H36N7O16P3S + Dihydroceramide(C18:C24)  (cytosol)
   Genes: PAS_chr1-1_0358 or PAS_chr2-2_0193

31. Hexacosanoyl-CoA:Sphinganine(C18:1) N-acyltransferase
   Hexacosanoyl-CoA + Sphinganine(C18:1) → CoA_C21H36N7O16P3S + Dihydroceramide(C18:C26)  (cytosol)
   Genes: PAS_chr1-1_0358 or PAS_chr2-2_0193

32. ATP:Sphinganine(C18:1) 1-phosphotransferase
   ATP_C10H16N5O13P3 + Sphinganine(C18:1) → ADP_C10H15N5O10P2 + Sphinganine(C18:1) 1-phosphate  (cytosol)
   Genes: PAS_chr3_0399

33. Sphinganine(C18:1) 1-phosphate palmitaldehyde-lyase
   Sphinganine(C18:1) 1-phosphate → Ethanolamine phosphate_C2H8NO4P + Hexadecenal_C16H30O  (cytosol)
   Genes: PAS_chr4_0598

34. Palmitoyl-CoA:L-serine C-palmitoyltransferase (decarboxylating)
   L-Serine_C3H7NO3 + Octadecanoyl-CoA → CoA_C21H36N7O16P3S + CO2_CO2 + 3-Dehydrosphinganine(C20:1)  (cytosol)
   Genes: PAS_chr3_0733 and PAS_FragB_0040

35. sphinganine:NADP+ 3-oxidoreductase
   NADPH_C21H30N7O17P3 + 3-Dehydrosphinganine(C20:1) → NADP(+) + Sphinganine(C20:1)  (cytosol)
   Genes: PAS_chr1-4_0149

36. Tetracosanoyl-CoA:Sphinganine(C20:1) N-acyltransferase
   Tetracosanoyl-CoA_C45H82N7O17P3S + Sphinganine(C20:1) → CoA_C21H36N7O16P3S + Dihydroceramide(C20:C24)  (cytosol)
   Genes: PAS_chr1-1_0358 or PAS_chr2-2_0193

37. Hexacosanoyl-CoA:Sphinganine(C20:1) N-acyltransferase
   Hexacosanoyl-CoA + Sphinganine(C20:1) → CoA_C21H36N7O16P3S + Dihydroceramide(C20:C26)  (cytosol)
   Genes: PAS_chr1-1_0358 or PAS_chr2-2_0193

38. ATP:Sphinganine(C20:1) 1-phosphotransferase
   ATP_C10H16N5O13P3 + Sphinganine(C20:1) → ADP_C10H15N5O10P2 + Sphinganine(C20:1) 1-phosphate  (cytosol)
   Genes: PAS_chr3_0399

39. Sphinganine(C20:1)-1-phosphate palmitaldehyde-lyase
   Sphinganine(C20:1) 1-phosphate → Ethanolamine phosphate_C2H8NO4P + Octadecenal  (cytosol)
   Genes: PAS_chr4_0598

40. ATP:sphingosine 1-phosphotransferase;
   ATP_C10H16N5O13P3 + Sphingosine_C18H37NO2 → ADP_C10H15N5O10P2 + Sphingosine 1-phosphate_C18H38NO5P  (cytosol)
   Genes: PAS_chr3_0399

41. Sphinganine-1-phosphate pamlmitaldehyde-lyase
   Sphingosine 1-phosphate_C18H38NO5P → Ethanolamine phosphate_C2H8NO4P + Hexadecenal_C16H30O  (cytosol)

42. 3-sn-phosphatidate phosphohydrolase
   H2O_H2O + Sphinganine 1-phosphate_C18H40NO5P → Orthophosphate_H3PO4 + Sphinganine_C18H39NO2  (ER)
   Genes: PAS_chr3_0597

43. N-acylsphingosine amidohydrolase
   Fatty acid_CHO2R + Sphinganine_C18H39NO2 → H2O_H2O + Dihydroceramide_C19H38NO3R  (ER)
   Genes: PAS_chr2-2_0252 or PAS_c034_0025

Genes: PAS_chr1-4_0149, PAS_chr3_0425, PAS_chr3_0939, PAS_chr1-1_0358, PAS_chr2-2_0193, PAS_chr3_0733, PAS_FragB_0040, PAS_chr3_0357, PAS_chr3_0399, PAS_chr3_0400, PAS_chr3_0597, PAS_chr2-2_0252, PAS_c034_0025, PAS_chr4_0598

Subsystem: Sphingolipid metabolism